One subsystem of AGORA2 Enterococcus faecalis 7330948 5, a genome-scale metabolic model of Enterococcus faecalis 7330948 5, version 2.01: 6 reactions and 6 genes.

1. Alanine glyoxylate aminotransferase (irreversible), EC 2.6.1.44
   L-alanine + glyoxylate → Glycine + Pyruvate  (cytosol)
   Genes: QA3_RS15515 and QA3_RS15515
   MetaNetX MNXR574

2. Alanine Racemase, EC 5.1.1.1
   L-alanine ⇌ D-alanine  (cytosol)
   Genes: 1151204.3.1896.peg
   Rhea 20252; KEGG R00401; MetaNetX MNXR95693

3. D-alanine--D-alanine ligase (EC 6.3.2.4)
   2 D-alanine + ATP → ADP + D-Alanyl-D-alanine + H+ + phosphate  (cytosol)
   MetaNetX MNXR614

4. Argininosuccinate Lyase, EC 4.3.2.1
   N(omega)-(L-Arginino)succinate ⇌ L-arginine + Fumarate  (cytosol)
   Genes: 1151204.3.992_25.peg
   Rhea 24023; KEGG R01086; MetaNetX MNXR95948

5. L-Asparagine Amidohydrolase / Cyanoamino Acid Metabolism / Nitrogen Metabolism Ec:3.5.1.1 Ec:3.5.1.38
   L-asparagine + H2O → L-aspartate + Ammonium  (cytosol)
   Genes: 1151204.3.110_15.peg
   MetaNetX MNXR81754

6. Aspartate Transaminase, EC 2.6.1.1
   2-Oxoglutarate + L-aspartate ⇌ L-glutamate + Oxaloacetate  (cytosol)
   Genes: 1151204.3.1002.peg or 1151204.3.1936.peg
   Rhea 21827; KEGG R00355; MetaNetX MNXR96079

Subsystem: Alanine and aspartate metabolism